De Novo Triacylglycerol Biosynthesis TG(18:3(6Z,9Z,12Z)/18:4(6Z,9Z,12Z,15Z)/18:3(6Z,9Z,12Z)) (SMP0156991)

Organism: Bos taurus
Category: Metabolite Pathway / Metabolic
Propagated by homology from SMP0024666

Description
A triglyceride (TG, triacylglycerol, TAG, or triacylglyceride) is an ester derived from glycerol and three fatty acids. Triglycerides are the main constituents of body fat in humans and other animals, as well as vegetable fat. They are also present in the blood to enable the bidirectional transference of adipose fat and blood glucose from the liver, and are a major component of human skin oils. (Wikipedia) De novo biosynthesis of triglycerides is also known as the phosphatidic acid pathway, and it is mainly associated with the liver and adipose tissue. All membrane-localized enzymes are coloured dark green in the image. First, dihydroxyacetone phosphate (or glycerone phosphate) from glycolysis is used by the cytosolic enzyme glycerol-3-phosphate dehydrogenase [NAD(+)] to synthesize sn-glycerol 3-phosphate. Second, the mitochondrial outer membrane enzyme glycerol-3-phosphate acyltransferase esterifies an acyl-group to the sn-1 position of sn-glycerol 3-phosphate to form 1-acyl-sn-glycerol 3-phosphate (lysophosphatidic acid or LPA). The next three steps are localized to the endoplasmic reticulum membrane. The enzyme 1-acyl-sn-glycerol-3-phosphate acyltransferase converts LPA into phosphatidic acid (1,2-diacyl-sn-glycerol 3-phosphate) by esterifying an acyl-group to the sn-2 position of the glycerol backbone. Next, magnesium-dependent phosphatidate phosphatase catalyzes the conversion of phosphatidic acid into diacylglycerol. Last, the enzyme diacylglycerol O-acyltransferase synthesizes triacylglycerol from diacylglycerol and a fatty acyl-CoA.

Reactions among these elements
1. Dihydroxyacetone phosphate + NADH => Glycerol 3-phosphate + NAD; catalyst: Glycerol-3-phosphate dehydrogenase [NAD(+)], cytoplasmic (GPD1)
2. γ-Linolenoyl-CoA + Glycerol 3-phosphate => Coenzyme A + LysoPA(18:3(6Z,9Z,12Z)/0:0); catalyst: Glycerol-3-phosphate acyltransferase (GNPAT)
3. LysoPA(18:3(6Z,9Z,12Z)/0:0) + Stearidonoyl-CoA => Coenzyme A + PA(18:3(6Z,9Z,12Z)/18:4(6Z,9Z,12Z,15Z)); catalyst: 1-Acyl-sn-glycerol-3-phosphate acyltransferase (AGPAT1)
4. PA(18:3(6Z,9Z,12Z)/18:4(6Z,9Z,12Z,15Z)) + Water => DG(18:3(6Z,9Z,12Z)/18:4(6Z,9Z,12Z,15Z)/0:0) + Phosphate; catalyst: Phosphatidate phosphatase
5. DG(18:3(6Z,9Z,12Z)/18:4(6Z,9Z,12Z,15Z)/0:0) + γ-Linolenoyl-CoA => TG(18:3(6Z,9Z,12Z)/18:4(6Z,9Z,12Z,15Z)/18:3(6Z,9Z,12Z)) + Coenzyme A; catalyst: Diacylglycerol O-acyltransferase

Proteins
Glycerol-3-phosphate dehydrogenase [NAD(+)], cytoplasmic (GPD1, Q5EA88)

Metabolites
Coenzyme A; DG(18:3(6Z,9Z,12Z)/18:4(6Z,9Z,12Z,15Z)/0:0); Dihydroxyacetone phosphate; Glycerol 3-phosphate; Hydrogen Ion; LysoPA(18:3(6Z,9Z,12Z)/0:0); NAD; NADH; PA(18:3(6Z,9Z,12Z)/18:4(6Z,9Z,12Z,15Z)); Phosphate; Stearidonoyl-CoA; TG(18:3(6Z,9Z,12Z)/18:4(6Z,9Z,12Z,15Z)/18:3(6Z,9Z,12Z)); Water; γ-Linolenoyl-CoA

References
PMID 16305752, PMID 16276094, PMID 11860120, PMID 19393038, PMID 11827942, PMID 12077321